A KEGG organism pathway
Organism: Loxodonta africana (African savanna elephant) (Eukaryotes > Animals > Mammals > Proboscidea) (part 14 of 14)
Derived from the reference map by orthology, which does not show that the pathway is active here.

Further reactions
- Type IA glycolipid <=> IV2Fuc-Lc4Cer. UDP-N-acetyl-D-galactosamine + IV2Fuc-Lc4Cer <=> UDP + Type IA glycolipid (R06167, EC 2.4.1.40). Catalysed by histo-blood group ABO system transferase: ABO.
- L-Allothreonine <=> Glycine. L-Allothreonine <=> Glycine + Acetaldehyde (R06171, EC 4.1.2.48). Catalysed by threonine aldolase: 100663445.
- Type II A antigen <=> IV2Fuc-nLc4Cer. UDP-N-acetyl-D-galactosamine + IV2Fuc-nLc4Cer <=> UDP + Type II A antigen (R06187, EC 2.4.1.40). Catalysed by histo-blood group ABO system transferase: ABO.
- Gal-TypeIIA glycolipid <=> Type IIIH glycolipid. GDP-L-fucose + Gal-TypeIIA glycolipid <=> GDP + Type IIIH glycolipid (R06031, EC 2.4.1.69). Catalysed by galactoside 2-L-fucosyltransferase 1/2: 100662459, FUT1, FUT2.
- Type IIIH glycolipid <=> Type IIIA glycolipid. UDP-N-acetyl-D-galactosamine + Type IIIH glycolipid <=> UDP + Type IIIA glycolipid (R06197, EC 2.4.1.40). Catalysed by histo-blood group ABO system transferase: ABO.
- 20-HETE <=> Arachidonate. Arachidonate + [Reduced NADPH---hemoprotein reductase] + Oxygen <=> 20-HETE + [Oxidized NADPH---hemoprotein reductase] + H2O (R07041, EC 1.14.14.80). Catalysed by long-chain fatty acid omega-monooxygenase: 100658393; phylloquinone omega-hydroxylase / docosahexaenoic acid omega-hydroxylase / leukotriene-B4 20-monooxygenase: 100657832, 100659260.
- 11H-14,15-EETA <=> 15(S)-HPETE. 15(S)-HPETE <=> 11H-14,15-EETA (R07043, EC 1.14.14.1). Catalysed by cytochrome P450 family 2 subfamily C: 100666635, 100675653, 100676133, 100676880; cytochrome P450 family 2 subfamily J: 100658115, 100670142.
- 15(S)-HPETE <=> Arachidonate. Arachidonate + Oxygen <=> 15(S)-HPETE (R01593, EC 1.13.11.33). Catalysed by arachidonate 15-lipoxygenase: ALOX15, 104845446; arachidonate 15-lipoxygenase (second type) / 8-lipoxygenase (S-type): ALOX15B.
- 15(S)-HPETE <=> (15S)-15-Hydroxy-5,8,11-cis-13-trans-eicosatetraenoate. 2 Glutathione + 15(S)-HPETE <=> Glutathione disulfide + (15S)-15-Hydroxy-5,8,11-cis-13-trans-eicosatetraenoate + H2O (R07035, EC 1.11.1.12). Catalysed by phospholipid-hydroperoxide glutathione peroxidase: GPX4.
- 15(S)-HPETE <=> 15H-11,12-EETA (R07042, EC 1.14.14.1). Catalysed by cytochrome P450 family 2 subfamily C: 100666635, 100675653, 100676133, 100676880; cytochrome P450 family 2 subfamily J: 100658115, 100670142.
- 15H-11,12-EETA <=> 11,12,15-THETA. 15H-11,12-EETA + H2O <=> 11,12,15-THETA (R07044, EC 1.14.14.1). Catalysed by cytochrome P450 family 2 subfamily J: 100658115, 100670142.
- 11H-14,15-EETA <=> 11,14,15-THETA. 11H-14,15-EETA + H2O <=> 11,14,15-THETA (R07045, EC 1.14.14.1). Catalysed by cytochrome P450 family 2 subfamily J: 100658115, 100670142.
- 19(S)-HETE <=> Arachidonate. Arachidonate + [Reduced NADPH---hemoprotein reductase] + Oxygen <=> 19(S)-HETE + [Oxidized NADPH---hemoprotein reductase] + H2O (R07046, EC 1.14.14.1, 1.14.14.80). Catalysed by cytochrome P450 family 2 subfamily J: 100658115, 100670142; long-chain fatty acid omega-monooxygenase: 100658393.
- 9(10)-EpOME <=> Linoleate. Linoleate + Oxygen + NADPH + H+ <=> 9(10)-EpOME + NADP+ + H2O (R07055, EC 1.14.14.1). Catalysed by cytochrome P450 family 1 subfamily A2: 100666189; cytochrome P450 family 2 subfamily C: 100666635, 100675653, 100676133, 100676880; cytochrome P450 family 2 subfamily J: 100658115, 100670142.
- 12(13)-EpOME <=> Linoleate. Linoleate + Oxygen + NADPH + H+ <=> 12(13)-EpOME + NADP+ + H2O (R07056, EC 1.14.14.1). Catalysed by cytochrome P450 family 1 subfamily A2: 100666189; cytochrome P450 family 2 subfamily C: 100666635, 100675653, 100676133, 100676880; cytochrome P450 family 2 subfamily J: 100658115, 100670142.
- 1-(1-Alkenyl)-sn-glycero-3-phosphoethanolamine <=> O-1-Alk-1-enyl-2-acyl-sn-glycero-3-phosphoethanolamine. O-1-Alk-1-enyl-2-acyl-sn-glycero-3-phosphoethanolamine + H2O <=> 1-(1-Alkenyl)-sn-glycero-3-phosphoethanolamine + Carboxylate (R07379, EC 3.1.1.4). Catalysed by secretory phospholipase A2: PLA2G3, PLA2G12A, PLA2G12B, PLA2G2C, PLA2G2F, PLA2G2D, PLA2G5, 100672052, 100672344, PLA2G2E, PLA2G1B, PLA2G2A, PLA2G10; phospholipase B1, membrane-associated: PLB1; cytosolic phospholipase A2: PLA2G4A, PLA2G4E, PLA2G4D, PLA2G4F, PLA2G4B; calcium-independent phospholipase A2: PLA2G6; HRAS-like suppressor 3: 100666679, 100667251.
- 1-(1-Alkenyl)-sn-glycero-3-phosphoethanolamine <=> 1-(1-Alkenyl)-sn-glycerol. 1-(1-Alkenyl)-sn-glycero-3-phosphoethanolamine + H2O <=> 1-(1-Alkenyl)-sn-glycerol + Ethanolamine phosphate (R07380, EC 3.1.4.-). Catalysed by ectonucleotide pyrophosphatase/phosphodiesterase family member 6: ENPP6 (100671680).
- 1-(1-Alkenyl)-sn-glycero-3-phosphoethanolamine <=> 1-(1-Alkenyl)-sn-glycero-3-phosphate. 1-(1-Alkenyl)-sn-glycero-3-phosphoethanolamine + H2O <=> 1-(1-Alkenyl)-sn-glycero-3-phosphate + Ethanolamine (R07388, EC 3.1.4.39). Catalysed by ectonucleotide pyrophosphatase/phosphodiesterase family member 2: ENPP2 (100659415); lysophospholipase D: GDPD1 (100656702), GDPD3 (100658518).
- (R)-Lipoate <=> Lipoyl-AMP. ATP + (R)-Lipoate <=> Diphosphate + Lipoyl-AMP (R07770, EC 6.3.1.20). Catalysed by medium-chain acyl-CoA ligase / lipoate-activating enzyme: ACSM1.
- 9-cis-Retinol <=> 9-cis-Retinal. 9-cis-Retinol + NAD+ <=> 9-cis-Retinal + NADH + H+ (R08382, EC 1.1.1.315). Catalysed by 11-cis-retinol dehydrogenase / 3alpha-hydroxysteroid dehydrogenase: RDH5.
- 9-cis-Retinal <=> 9-cis-Retinoic acid. 9-cis-Retinal + Oxygen + H2O <=> 9-cis-Retinoic acid + Hydrogen peroxide (R08384, EC 1.2.3.1). Catalysed by aldehyde oxidase: 100662726, 100665003, 100665288, AOX1.
- 9-cis-Retinol <=> 9-cis-Retinal. 9-cis-Retinol + NADP+ <=> 9-cis-Retinal + NADPH + H+ (R08383, EC 1.1.1.-). Catalysed by dehydrogenase/reductase SDR family member 4: 100675986; retinol dehydrogenase 11: RDH11; retinol dehydrogenase 12: RDH12.
- 5alpha-Pregnane-3,20-dione <=> Allopregnanolone. 5alpha-Pregnane-3,20-dione + NADPH + H+ <=> Allopregnanolone + NADP+ (R08957, EC 1.1.1.213). Catalysed by aldo-keto reductase family 1 member C3: 100659630, 100659914.
- Allopregnanolone <=> 5alpha-Pregnane-3alpha,17alpha-diol-20-one. Allopregnanolone + [Reduced NADPH---hemoprotein reductase] + Oxygen <=> 5alpha-Pregnane-3alpha,17alpha-diol-20-one + [Oxidized NADPH---hemoprotein reductase] + H2O (R13213, EC 1.14.14.19). Catalysed by steroid 17alpha-monooxygenase / 17alpha-hydroxyprogesterone deacetylase: 100660963.
- 5alpha-Pregnan-20alpha-ol-3-one <=> 5alpha-Pregnane-3alpha,20alpha-diol. 5alpha-Pregnan-20alpha-ol-3-one + NADPH + H+ <=> 5alpha-Pregnane-3alpha,20alpha-diol + NADP+ (R08960, EC 1.1.1.213). Catalysed by aldo-keto reductase family 1 member C3: 100659630, 100659914.
- N-Acetyl-D-galactosamine <=> N-Acetyl-alpha-D-galactosamine 1-phosphate. N-Acetyl-D-galactosamine + ATP <=> N-Acetyl-alpha-D-galactosamine 1-phosphate + ADP (R08967, EC 2.7.1.157). Catalysed by N-acetylgalactosamine kinase: GALK2 (100673716).
- Links Long-chain acyl-CoA and CoA. Long-chain acyl-CoA + H2O <=> Long-chain fatty acid + CoA (R09450, EC 3.1.2.2). Catalysed by acyl-coenzyme A thioesterase 1/2/4: 100670605, ACOT4; acyl-coenzyme A thioesterase THEM4: THEM4 (100671841); acyl-coenzyme A thioesterase 7: ACOT7; acyl-coenzyme A thioesterase THEM5: THEM5 (100672138); acyl-coenzyme A thioesterase MBLAC2: MBLAC2 (100674119).
- Prostaglandin F2alpha <=> Prostaglandin H2. Thioredoxin + Prostaglandin H2 <=> Thioredoxin disulfide + Prostaglandin F2alpha (R09506, EC 1.11.1.20). Catalysed by prostamide/prostaglandin F2alpha synthase: PRXL2B (100674527).
- FADH2 <=> FAD. FAD + NADPH + H+ <=> FADH2 + NADP+ (R09520, EC 1.5.1.30). Catalysed by biliverdin reductase / flavin reductase: BLVRB.
- Phosphatidylinositol-3,4,5-trisphosphate <=> 1-Phosphatidyl-1D-myo-inositol 3,4-bisphosphate. Phosphatidylinositol-3,4,5-trisphosphate + H2O <=> 1-Phosphatidyl-1D-myo-inositol 3,4-bisphosphate + Orthophosphate (R09827, EC 3.1.3.36, 3.1.3.86). Catalysed by inositol polyphosphate 5-phosphatase INPP5B/F: OCRL, INPP5B; phosphatidylinositol-3,4,5-trisphosphate 5-phosphatase 1: INPP5D (100664012); phosphatidylinositol-3,4,5-trisphosphate 5-phosphatase 2: INPPL1 (100673994); inositol polyphosphate 5-phosphatase INPP5E: INPP5E; synaptojanin: SYNJ2, SYNJ1.
- Leukotriene C4 <=> Leukotriene D4. Leukotriene C4 + H2O <=> Leukotriene D4 + L-Glutamate (R09875, EC 3.4.19.14). Catalysed by gamma-glutamyltranspeptidase / glutathione hydrolase / leukotriene-C4 hydrolase: GGT5, GGT1.
- 2,3-Epoxymenaquinone <=> Menaquinol. 2,3-Epoxymenaquinone + Gla protein + H2O <=> Menaquinol + Gla protein precursor + CO2 + Oxygen (R09991, EC 4.1.1.90). Catalysed by vitamin K-dependent gamma-carboxylase: GGCX.
- 2,3-Epoxymenaquinone <=> Menaquinone. 2,3-Epoxymenaquinone + Dithiothreitol <=> Menaquinone + Oxidized dithiothreitol + H2O (R09992, EC 1.17.4.4). Catalysed by vitamin-K-epoxide reductase (warfarin-sensitive): VKORC1.
- N-Acetylaspartylglutamylglutamate <=> N-Acetylaspartylglutamate. N-Acetylaspartylglutamylglutamate + H2O <=> N-Acetylaspartylglutamate + L-Glutamate (R10688, EC 3.4.17.21). Catalysed by glutamate carboxypeptidase II (folate hydrolase 1): FOLH1 (100660135).
- N-Acetylaspartylglutamate <=> N-Acetyl-L-aspartate. ATP + N-Acetyl-L-aspartate + L-Glutamate <=> ADP + Orthophosphate + N-Acetylaspartylglutamate (R10678, EC 6.3.2.41, 6.3.2.42). Catalysed by beta-citrylglutamate/N-acetylaspartylglutamate synthase: RIMKLB; N-acetylaspartylglutamate/N-acetylaspartylglutamylglutamate synthase: RIMKLA (100664484).
- N-Acetylaspartylglutamate <=> N-Acetyl-L-aspartate. N-Acetylaspartylglutamate + H2O <=> N-Acetyl-L-aspartate + L-Glutamate (R10687, EC 3.4.17.21). Catalysed by glutamate carboxypeptidase II (folate hydrolase 1): FOLH1.
- N-Acetylaspartylglutamylglutamate <=> N-Acetylaspartylglutamate. ATP + N-Acetylaspartylglutamate + L-Glutamate <=> ADP + Orthophosphate + N-Acetylaspartylglutamylglutamate (R10693, EC 6.3.2.42). Catalysed by N-acetylaspartylglutamate/N-acetylaspartylglutamylglutamate synthase: RIMKLA.
- Very-long-chain (3R)-3-hydroxyacyl-CoA <=> Very-long-chain 3-oxoacyl-CoA. Very-long-chain (3R)-3-hydroxyacyl-CoA + NADP+ <=> Very-long-chain 3-oxoacyl-CoA + NADPH + H+ (R10826, EC 1.1.1.330). Catalysed by 17beta-estradiol 17-dehydrogenase / very-long-chain 3-oxoacyl-CoA reductase: HSD17B12, 111749606.
- Very-long-chain (3R)-3-hydroxyacyl-CoA <=> Very-long-chain trans-2,3-dehydroacyl-CoA. Very-long-chain (3R)-3-hydroxyacyl-CoA <=> Very-long-chain trans-2,3-dehydroacyl-CoA + H2O (R10827, EC 4.2.1.134). Catalysed by very-long-chain (3R)-3-hydroxyacyl-CoA dehydratase: HACD4 (100663966), HACD3 (100666774), HACD1 (100673955), HACD2 (100677465).
- 1-Phosphatidyl-1D-myo-inositol 3,5-bisphosphate <=> 1-Phosphatidyl-1D-myo-inositol 5-phosphate. 1-Phosphatidyl-1D-myo-inositol 3,5-bisphosphate + H2O <=> 1-Phosphatidyl-1D-myo-inositol 5-phosphate + Orthophosphate (R10928, EC 3.1.3.95). Catalysed by myotubularin: MTM1; myotubularin-related protein 1/2: MTMR2 (100657088), MTMR1 (100668300); myotubularin-related protein 3/4: MTMR4 (100661164), MTMR3 (100662519); myotubularin-related protein 6/7/8: MTMR7 (100657643), MTMR6 (100664954); myotubularin-related protein 14: MTMR14 (100658106).
- 1-Phosphatidyl-1D-myo-inositol 5-phosphate <=> 1-Phosphatidyl-D-myo-inositol 4,5-bisphosphate. ATP + 1-Phosphatidyl-1D-myo-inositol 5-phosphate <=> ADP + 1-Phosphatidyl-D-myo-inositol 4,5-bisphosphate (R05803, EC 2.7.1.149). Catalysed by 1-phosphatidylinositol-5-phosphate 4-kinase: PIP4K2B (100655090), PIP4K2C (100655606), PIP4K2A (100668818).
- (S)-2-Aminobutanoate <=> 2-Oxobutanoate. (S)-2-Aminobutanoate + 2-Oxoglutarate <=> 2-Oxobutanoate + L-Glutamate (R10991, EC 2.6.1.42). Catalysed by branched-chain amino acid aminotransferase: BCAT2, BCAT1.
- (S)-2-Aminobutanoate <=> 2-Oxobutanoate. L-Alanine + 2-Oxobutanoate <=> Pyruvate + (S)-2-Aminobutanoate (R10992, EC 2.6.1.44). Catalysed by alanine-glyoxylate transaminase / (R)-3-amino-2-methylpropionate-pyruvate transaminase: AGXT2.
- (S)-2-Aminobutanoate <=> gamma-L-Glutamyl-L-2-aminobutyrate. ATP + L-Glutamate + (S)-2-Aminobutanoate <=> ADP + Orthophosphate + gamma-L-Glutamyl-L-2-aminobutyrate (R10993, EC 6.3.2.2). Catalysed by glutamate---cysteine ligase catalytic subunit: GCLC; glutamate---cysteine ligase regulatory subunit: GCLM.
- gamma-L-Glutamyl-L-2-aminobutyrate <=> Ophthalmate. ATP + gamma-L-Glutamyl-L-2-aminobutyrate + Glycine <=> ADP + Orthophosphate + Ophthalmate (R10994, EC 6.3.2.3). Catalysed by glutathione synthase: GSS.
- Isomaltose <=> D-Glucose. Isomaltose + H2O <=> alpha-D-Glucose + D-Glucose (R01718, EC 3.2.1.10). Catalysed by sucrase-isomaltase: SI.
- 1-Phosphatidyl-1D-myo-inositol 3,5-bisphosphate <=> 1-Phosphatidyl-1D-myo-inositol 3-phosphate. 1-Phosphatidyl-1D-myo-inositol 3,5-bisphosphate + H2O <=> 1-Phosphatidyl-1D-myo-inositol 3-phosphate + Orthophosphate (R12124, EC 3.1.3.-). Catalysed by phosphatidylinositol 3,5-bisphosphate 5-phosphatase: FIG4 (100655691).
- Polyprenol <=> Dolichol. Dolichol + NADP+ <=> Polyprenol + NADPH + H+ (R12299, EC 1.3.1.94). Catalysed by 3-oxo-5-alpha-steroid 4-dehydrogenase 3 / polyprenol reductase: SRD5A3.
- Dolichol <=> Dolichyl phosphate. CTP + Dolichol <=> CDP + Dolichyl phosphate (R01018, EC 2.7.1.108). Catalysed by dolichol kinase: DOLK (100662271).
- Dolichol <=> Dolichal. Dolichol + NADP+ <=> Dolichal + NADPH + H+ (R13403, EC 1.1.1.441). Catalysed by polyprenol dehydrogenase [NAD(P)H]: DHRSX (100655889).
- Dolichal <=> ditrans,polycis-Polyprenal. Dolichal + NADP+ <=> ditrans,polycis-Polyprenal + NADPH + H+ (R13444, EC 1.3.1.94). Catalysed by 3-oxo-5-alpha-steroid 4-dehydrogenase 3 / polyprenol reductase: SRD5A3.
- C22972 <=> C22966 + Hexadecanoic acid. C22972 + H2O <=> C22966 + Hexadecanoic acid (R12687, EC 3.-.-.-). Catalysed by GPI inositol-deacylase: PGAP1.
- C22966 <=> C22967. C22966 + H2O <=> C22967 + Unsaturated fatty acid (R13395, EC 3.1.1.-). Catalysed by post-GPI attachment to proteins factor 3: PGAP3.
- Sialyl-3-paragloboside <=> IV4GalNAcb-SPG ganglioside. Sialyl-3-paragloboside + UDP-N-acetyl-D-galactosamine <=> IV4GalNAcb-SPG ganglioside + UDP (R13169, EC 2.4.1.165). Catalysed by beta-1,4-N-acetylgalactosaminyltransferase 2: B4GALNT2 (100672250).
- Globo-H <=> Globo-A. Globo-H + UDP-N-acetyl-D-galactosamine <=> Globo-A + UDP (R13171, EC 2.4.1.40). Catalysed by histo-blood group ABO system transferase: ABO.
- Globo-H <=> Globo-B. Globo-H + UDP-D-galactose <=> Globo-B + UDP (R13172, EC 2.4.1.37). Catalysed by histo-blood group ABO system transferase: ABO.
- Type II A antigen <=> III3,IV2Fuca,IV3GalNAca-nLc4-Cer. Type II A antigen + GDP-L-fucose <=> III3,IV2Fuca,IV3GalNAca-nLc4-Cer + GDP (R13173, EC 2.4.1.65). Catalysed by galactoside 3(4)-fucosyltransferase 3: 100675894.
- 5alpha-Pregnane-3,20-dione <=> 5alpha-Pregnan-17alpha-ol-3,20-dione. 5alpha-Pregnane-3,20-dione + [Reduced NADPH---hemoprotein reductase] + Oxygen <=> 5alpha-Pregnan-17alpha-ol-3,20-dione + [Oxidized NADPH---hemoprotein reductase] + H2O (R13212, EC 1.14.14.19). Catalysed by steroid 17alpha-monooxygenase / 17alpha-hydroxyprogesterone deacetylase: 100660963.
- (GlcN)1 (Man)3 (EtN)2 (P)2 (protein)1 (Ino-P)1 <=> (GalNAc)1 (GlcN)1 (Man)3 (EtN)2 (P)2 (protein)1 (Ino-P)1. UDP-N-acetyl-D-galactosamine + G13046 <=> UDP + G13350 (R13390). Catalysed by post-GPI attachment to proteins factor 4: PGAP4 (100669649).
- (GalNAc)1 (GlcN)1 (Man)3 (EtN)2 (P)2 (protein)1 (Ino-P)1 <=> (Gal)1 (GalNAc)1 (GlcN)1 (Man)3 (EtN)2 (P)2 (protein)1 (Ino-P)1. UDP-D-galactose + G13350 <=> UDP + G13351 (R13391, EC 2.4.1.62). Catalysed by ganglioside galactosyltransferase: B3GALT4.
- Polyprenol <=> ditrans,polycis-Polyprenal. Polyprenol + NAD+ <=> ditrans,polycis-Polyprenal + NADH + H+ (R13402, EC 1.1.1.441). Catalysed by polyprenol dehydrogenase [NAD(P)H]: DHRSX.
- 21-Deoxycortisol <=> 11beta-Hydroxyandrost-4-ene-3,17-dione. 21-Deoxycortisol + [Reduced NADPH---hemoprotein reductase] + Oxygen <=> 11beta-Hydroxyandrost-4-ene-3,17-dione + Acetate + [Oxidized NADPH---hemoprotein reductase] + H2O (R13460, EC 1.14.14.32). Catalysed by steroid 17alpha-monooxygenase / 17alpha-hydroxyprogesterone deacetylase: 100660963.
- Acyl-[acyl-carrier protein] + Malonyl-[acyl-carrier protein] <=> 3-Oxoacyl-[acyl-carrier protein] + CO2 + Acyl-carrier protein (R02768, EC 2.3.1.179). Catalysed by 3-oxoacyl-[acyl-carrier-protein] synthase II: OXSM.

Other genes on the map
- 100667241: ubiquinol-cytochrome c reductase iron-sulfur subunit [K00411; EC 7.1.1.8]
- CYTB (808783): cytochrome b [K00412]
- 100666414: ubiquinol-cytochrome c reductase cytochrome c1 subunit [K00413]
- 100674803: ubiquinol-cytochrome c reductase core subunit 1 [K00414]
- 100668947: ubiquinol-cytochrome c reductase core subunit 2 [K00415]
- 100676911: ubiquinol-cytochrome c reductase subunit 6 [K00416]
- 100669937: ubiquinol-cytochrome c reductase subunit 7 [K00417]
- 100662438: ubiquinol-cytochrome c reductase subunit 8 [K00418]
- 100659857: ubiquinol-cytochrome c reductase subunit 9 [K00419]
- 100666038: ubiquinol-cytochrome c reductase subunit 10 [K00420]
- SCD5 (100655279): stearoyl-CoA desaturase 5 [K00507; EC 1.14.19.1]
- SCD (100663795): acyl-CoA desaturase [K00507; EC 1.14.19.1]
- B3GAT1 (100653777): galactosylgalactosylxylosylprotein 3-beta-glucuronosyltransferase 1 [K00735; EC 2.4.1.135]
- ST6GAL2 (100660981): beta-galactoside alpha-2,6-sialyltransferase 2 [K00779; EC 2.4.3.1]
- ATP4A (100670470): potassium-transporting ATPase alpha chain 1 [K01542; EC 7.2.2.19]
- ATP4B (100663989): potassium-transporting ATPase subunit beta [K01543; EC 7.2.2.19]
- 100657258: potassium-transporting ATPase alpha chain 2 [K01544; EC 7.2.2.19]
- 100657835: potassium-transporting ATPase alpha chain 2-like isoform X1 [K01544; EC 7.2.2.19]
- GLCE (100673589): D-glucuronyl C5-epimerase [K01793; EC 5.1.3.17]
- ATP6 (808788): ATP synthase F0 subunit 6 [K02126]
- ATP5PB (100675936): ATP synthase F(0) complex subunit B1, mitochondrial isoform X1 [K02127]
- ATP5MC3 (100657700): ATP synthase F(0) complex subunit C3, mitochondrial [K02128]
- ATP5MC2 (100663668): ATP synthase F(0) complex subunit C2, mitochondrial isoform X2 [K02128]
- ATP5MC1 (100675957): ATP synthase F(0) complex subunit C1, mitochondrial [K02128]
- ATP5ME (100654312): ATP synthase subunit e, mitochondrial [K02129]
- ATP5MF (100662026): ATP synthase subunit f, mitochondrial [K02130]
- ATP5PF (100657531): ATP synthase-coupling factor 6, mitochondrial [K02131]
- ATP5F1A (100666715): ATP synthase subunit alpha, mitochondrial [K02132]
- ATP5F1B (100673733): ATP synthase subunit beta, mitochondrial [K02133; EC 7.1.2.2]
- ATP5F1D (100676000): ATP synthase subunit delta, mitochondrial [K02134]
- ATP5F1E (100669509): ATP synthase subunit epsilon, mitochondrial [K02135]
- 111748544: F-type H+-transporting ATPase subunit epsilon [K02135]
- 111749757: F-type H+-transporting ATPase subunit epsilon [K02135]
- ATP5F1C (100655730): ATP synthase subunit gamma, mitochondrial isoform X1 [K02136]
- ATP5PO (100670894): ATP synthase subunit O, mitochondrial isoform X1 [K02137]
- ATP5PD (100658039): ATP synthase subunit d, mitochondrial [K02138]
- ATP5MG (100677671): ATP synthase subunit g, mitochondrial [K02140]
- ATP6V1H (100668341): V-type proton ATPase subunit H isoform X1 [K02144]
- ATP6V1A (100653567): V-type proton ATPase catalytic subunit A isoform X1 [K02145; EC 7.1.2.2]
- ATP6V0D2 (100662095): V-type proton ATPase subunit d 2 [K02146]
- ATP6V0D1 (100677484): V-type proton ATPase subunit d 1 isoform X2 [K02146]
- ATP6V1B1 (100666469): V-type proton ATPase subunit B, kidney isoform [K02147]
- ATP6V1B2 (100666832): LOW QUALITY PROTEIN: V-type proton ATPase subunit B, brain isoform [K02147]
- ATP6V1C2 (100665801): LOW QUALITY PROTEIN: V-type proton ATPase subunit C 2 [K02148]
- ATP6V1C1 (100676877): V-type proton ATPase subunit C 1 [K02148]
- ATP6V1D (100658198): V-type proton ATPase subunit D [K02149]
- ATP6V1E2 (100654530): V-type proton ATPase subunit E 2 isoform X1 [K02150]
- ATP6V1E1 (100662195): V-type proton ATPase subunit E 1 [K02150]
- ATP6V1F (100667006): V-type proton ATPase subunit F [K02151]
- ATP6V1G2 (100653889): V-type proton ATPase subunit G 2 [K02152]
- ATP6V1G1 (100656481): V-type proton ATPase subunit G 1 [K02152]
- ATP6V1G3 (100668535): V-type proton ATPase subunit G 3 [K02152]
- ATP6V0E1 (100666036): V-type proton ATPase subunit e 1 [K02153]
- ATP6V0E2 (111747829): V-type proton ATPase subunit e 2 isoform X1 [K02153]
- ATP6V0A2 (100661949): V-type proton ATPase 116 kDa subunit a [K02154]
- ATP6V0A4 (100664975): V-type proton ATPase 116 kDa subunit a [K02154]
- TCIRG1 (100667060): V-type proton ATPase 116 kDa subunit a [K02154]
- ATP6V0A1 (100670350): V-type proton ATPase 116 kDa subunit a isoform X4 [K02154]
- ATP6V0C (100668758): V-type proton ATPase 16 kDa proteolipid subunit [K02155]
- COX1 (808791): cytochrome c oxidase subunit I [K02256; EC 7.1.1.9]
- 100666553: cytochrome c oxidase assembly protein COX11, mitochondrial isoform X1 [K02258]
- 100675578: cytochrome c oxidase copper chaperone [K02260]
- COX2 (808790): cytochrome c oxidase subunit II [K02261]
- COX3 (808787): cytochrome c oxidase subunit III [K02262]
- 100655578: cytochrome c oxidase subunit 4 [K02263]
- 100659426: cytochrome c oxidase subunit 4 [K02263]
- 100659010: cytochrome c oxidase subunit 5b [K02265]
- 100663363: cytochrome c oxidase subunit 6a [K02266]
- 100674944: cytochrome c oxidase subunit 6a [K02266]
- 100656914: cytochrome c oxidase subunit 6b [K02267]
- 100676021: cytochrome c oxidase subunit 6b [K02267]
- 100673278: cytochrome c oxidase subunit 6c [K02268]
- 100657307: cytochrome c oxidase subunit 7a [K02270]
- COX7A2L (100659078): cytochrome c oxidase subunit 7a [K02270]
- 100663191: cytochrome c oxidase subunit 7a [K02270]
- 100658215: cytochrome c oxidase subunit 7b [K02271]
- 100666763: cytochrome c oxidase subunit 7b [K02271]
- 111749980: cytochrome c oxidase subunit 7c [K02272]
- 100665257: cytochrome c oxidase subunit 8 [K02273]
- FUOM (100670933): L-fucose mutarotase [K02431; EC 5.1.3.29]
- GNPDA1 (100663478): glucosamine-6-phosphate deaminase [K02564; EC 3.5.99.6]
- GNPDA2 (100666079): glucosamine-6-phosphate deaminase [K02564; EC 3.5.99.6]
- NDST1 (100672394): bifunctional heparan sulfate N-deacetylase/N-sulfotransferase 1 isoform X3 [K02576; EC 3.5.1.-, 2.8.2.8]
- NDST2 (100653641): bifunctional heparan sulfate N-deacetylase/N-sulfotransferase 2 isoform X4 [K02577; EC 3.5.1.-, 2.8.2.8]
- 100675289: bifunctional heparan sulfate N-deacetylase/N-sulfotransferase 3 [K02578; EC 3.5.1.-, 2.8.2.8]
- NDST4 (100665316): bifunctional heparan sulfate N-deacetylase/N-sulfotransferase 4 [K02579; EC 3.5.1.-, 2.8.2.8]
- SLC33A1 (100675591): acetyl-coenzyme A transporter 1 [K03372; EC 2.3.1.-]
- ATP6V0B (100669026): V-type proton ATPase 21 kDa proteolipid subunit [K03661]
- ATP6AP1 (100667446): V-type proton ATPase subunit S1 [K03662]
- ST3GAL6 (100672752): N-acetyllactosaminide alpha-2,3-sialyltransferase (sialyltransferase 10) [K03792; EC 2.4.3.6]
- NDUFS4 (100665872): NADH dehydrogenase [ubiquinone] iron-sulfur protein 4, mitochondrial [K03937]
- NDUFS5 (100669401): NADH dehydrogenase [ubiquinone] iron-sulfur protein 5 [K03938]
- NDUFS6 (100658561): NADH dehydrogenase [ubiquinone] iron-sulfur protein 6, mitochondrial [K03939]
- NDUFV3 (100670560): NADH dehydrogenase [ubiquinone] flavoprotein 3, mitochondrial isoform X1 [K03944]
- NDUFA1 (111751867): NADH dehydrogenase [ubiquinone] 1 alpha subcomplex subunit 1 [K03945]
- NDUFA2 (100654461): NADH dehydrogenase [ubiquinone] 1 alpha subcomplex subunit 2 [K03946]
- NDUFA3 (100661324): NADH dehydrogenase [ubiquinone] 1 alpha subcomplex subunit 3 [K03947]
- 100668904: NADH dehydrogenase (ubiquinone) 1 alpha subcomplex subunit 4 [K03948]
- COXFA4 (100669927): cytochrome c oxidase subunit NDUFA4 [K03948]
- COXFA4L2 (100676572): NADH dehydrogenase [ubiquinone] 1 alpha subcomplex subunit 4-like 2 [K03948]
- NDUFA5 (100661044): NADH dehydrogenase [ubiquinone] 1 alpha subcomplex subunit 5 [K03949]
- NDUFA6 (100654354): NADH dehydrogenase [ubiquinone] 1 alpha subcomplex subunit 6 [K03950]
- NDUFA7 (100663654): NADH dehydrogenase [ubiquinone] 1 alpha subcomplex subunit 7 [K03951]
- NDUFA8 (100675084): NADH dehydrogenase [ubiquinone] 1 alpha subcomplex subunit 8 [K03952]
- NDUFA9 (100669755): NADH dehydrogenase [ubiquinone] 1 alpha subcomplex subunit 9, mitochondrial [K03953]
- NDUFA10 (111752617): LOW QUALITY PROTEIN: NADH dehydrogenase [ubiquinone] 1 alpha subcomplex subunit 10, mitochondrial [K03954]
- NDUFAB1 (100671498): acyl carrier protein, mitochondrial [K03955]
- NDUFA11 (100675610): NADH dehydrogenase [ubiquinone] 1 alpha subcomplex subunit 11 [K03956]
- NDUFB1 (100660762): NADH dehydrogenase [ubiquinone] 1 beta subcomplex subunit 1 [K03957]
- NDUFB2 (100664407): NADH dehydrogenase [ubiquinone] 1 beta subcomplex subunit 2, mitochondrial [K03958]
- NDUFB3 (100661123): NADH dehydrogenase [ubiquinone] 1 beta subcomplex subunit 3 isoform X3 [K03959]
- NDUFB4 (100674815): NADH dehydrogenase [ubiquinone] 1 beta subcomplex subunit 4 [K03960]
- NDUFB5 (100669954): NADH dehydrogenase [ubiquinone] 1 beta subcomplex subunit 5, mitochondrial [K03961]
- NDUFB6 (100661329): LOW QUALITY PROTEIN: NADH dehydrogenase [ubiquinone] 1 beta subcomplex subunit 6 [K03962]
- NDUFB7 (100675297): NADH dehydrogenase [ubiquinone] 1 beta subcomplex subunit 7 [K03963]
- NDUFB8 (100663225): NADH dehydrogenase [ubiquinone] 1 beta subcomplex subunit 8, mitochondrial [K03964]
- NDUFB9 (100659326): NADH dehydrogenase [ubiquinone] 1 beta subcomplex subunit 9 [K03965]
- NDUFB10 (100664859): NADH dehydrogenase [ubiquinone] 1 beta subcomplex subunit 10 [K03966]
- NDUFC1 (100676791): NADH dehydrogenase [ubiquinone] 1 subunit C1, mitochondrial [K03967]
- 104846185: NADH dehydrogenase (ubiquinone) 1 subunit C1 [K03967]
- NDUFC2 (100664015): NADH dehydrogenase [ubiquinone] 1 subunit C2 [K03968]
- GPAA1 (100666697): GPI-anchor transamidase subunit GAA1 [K05289]
- PIGK (100659916): GPI-anchor transamidase subunit K [K05290]
- PIGS (100655471): GPI-anchor transamidase subunit S [K05291]
- PIGT (100661262): GPI-anchor transamidase subunit T [K05292]
- PIGU (100666081): GPI-anchor transamidase subunit U [K05293]
- 100654286: cytochrome c [K08738]
- 100657132: cytochrome c [K08738]
- B4GALNT3 (100665318): beta-1,4-N-acetylgalactosaminyltransferase 3 [K09656; EC 2.4.1.244]
- B4GALNT4 (100656658): beta-1,4-N-acetylgalactosaminyltransferase 4 [K09657; EC 2.4.1.244]
- CHST8 (100663352): carbohydrate 4-sulfotransferase 8 [K09672; EC 2.8.2.-]
- CHST9 (100676399): carbohydrate 4-sulfotransferase 9 [K09673; EC 2.8.2.-]
- CHST10 (100656697): carbohydrate 3-sulfotransferase 10 [K09674; EC 2.8.2.-]
- B3GAT2 (100661019): galactosylgalactosylxylosylprotein 3-beta-glucuronosyltransferase 2 [K10157; EC 2.4.1.135]
- FADS1 (100677495): fatty acid desaturase 1 [K10224; EC 1.14.19.44]
- NDUFB11 (100659182): NADH dehydrogenase [ubiquinone] 1 beta subcomplex subunit 11, mitochondrial [K11351]
- NDUFA12 (100661505): NADH dehydrogenase [ubiquinone] 1 alpha subcomplex subunit 12 [K11352]
- NDUFA13 (100674818): NADH dehydrogenase [ubiquinone] 1 alpha subcomplex subunit 13 isoform X1 [K11353]
- PDHX (100660107): dihydrolipoamide dehydrogenase-binding protein of pyruvate dehydrogenase complex [K13997]
- PFKFB1 (100654072): 6-phosphofructo-2-kinase/fructose-2, 6-bisphosphatase 1 [K19028; EC 2.7.1.105, 3.1.3.46]
- PFKFB2 (100660193): 6-phosphofructo-2-kinase / fructose-2,6-biphosphatase 2 [K19029; EC 2.7.1.105, 3.1.3.46]
- PFKFB4 (100658848): 6-phosphofructo-2-kinase / fructose-2,6-biphosphatase 4 [K19030; EC 2.7.1.105, 3.1.3.46]

Name of this pathway: Metabolic pathways - Loxodonta africana (African savanna elephant)
KEGG pathway lav01100

Modules complete in this genome
- Steroid hormone biosynthesis, cholesterol => pregnenolone => progesterone (M00107)
- C21-Steroid hormone biosynthesis, progesterone => cortisol/cortisone (M00109)
- C19/C18-Steroid hormone biosynthesis, pregnenolone => androstenedione => estrone (M00110)
- Serine biosynthesis, glycerate-3P => serine (M00020)
- GABA (gamma-Aminobutyrate) shunt (M00027)
- Thyroid hormone biosynthesis, tyrosine => triiodothyronine/thyroxine (M00043)
- C10-C20 isoprenoid biosynthesis, non-plant eukaryotes (M00367)
- Urea cycle (M00029)
- Methionine degradation (M00035)
- Ubiquinone biosynthesis, eukaryotes, 4-hydroxybenzoate + polyprenyl-PP => ubiquinone (M00128)
- Ascorbate biosynthesis, animals, glucose-1P => ascorbate (M00129)
- Pyrimidine degradation, uracil => beta-alanine, thymine => 3-aminoisobutanoate (M00046)
- De novo purine biosynthesis, PRPP + glutamine => IMP (M00048)
- Adenine ribonucleotide biosynthesis, IMP => ADP,ATP (M00049)
- Guanine ribonucleotide biosynthesis, IMP => GDP,GTP (M00050)
- Pyrimidine ribonucleotide biosynthesis, UMP => UDP/UTP,CDP/CTP (M00052)
- Inositol phosphate metabolism, PI=> PIP2 => Ins(1,4,5)P3 => Ins(1,3,4,5)P4 (M00130)
- Inositol phosphate metabolism, Ins(1,3,4,5)P4 => Ins(1,3,4)P3 => myo-inositol (M00131)
- Inositol phosphate metabolism, Ins(1,3,4)P3 => phytate (M00132)
- Polyamine biosynthesis, arginine => ornithine => putrescine (M00134)
- Lysine degradation, lysine => saccharopine => acetoacetyl-CoA (M00032)
- Deoxyribonucleotide biosynthesis, ADP/GDP/CDP/UDP => dATP/dGTP/dCTP/dUTP (M00053)
- Methionine salvage pathway (M00034)
- Leucine degradation, leucine => acetoacetate + acetyl-CoA (M00036)
- beta-Oxidation, acyl-CoA synthesis (M00086)
- GABA biosynthesis, eukaryotes, putrescine => GABA (M00135)
- Lactosylceramide biosynthesis (M00066)
- C1-unit interconversion, eukaryotes (M00141)
- NADH:ubiquinone oxidoreductase, mitochondria (M00142)
- O-glycan biosynthesis, mucin type core (M00056)
- Glycosaminoglycan biosynthesis, linkage tetrasaccharide (M00057)
- Glycosaminoglycan biosynthesis, chondroitin sulfate backbone (M00058)
- Glycosaminoglycan biosynthesis, heparan sulfate backbone (M00059)
- Cysteine biosynthesis, homocysteine + serine => cysteine (M00338)
- Melatonin biosynthesis, animals, tryptophan => serotonin => melatonin (M00037)
- Tryptophan metabolism, tryptophan => kynurenine => 2-aminomuconate (M00038)
- Catecholamine biosynthesis, tyrosine => dopamine => noradrenaline => adrenaline (M00042)
- Tyrosine degradation, tyrosine => homogentisate (M00044)
- Histidine degradation, histidine => N-formiminoglutamate => glutamate (M00045)
- NADH dehydrogenase (ubiquinone) Fe-S protein/flavoprotein complex, mitochondria (M00143)
- NADH dehydrogenase (ubiquinone) 1 alpha subcomplex (M00146)
- NADH dehydrogenase (ubiquinone) 1 beta subcomplex (M00147)
- Succinate dehydrogenase (ubiquinone) (M00148)
- Citrate cycle, first carbon oxidation, oxaloacetate => 2-oxoglutarate (M00010)
- Citrate cycle, second carbon oxidation, 2-oxoglutarate => oxaloacetate (M00011)
- Glycolysis, core module involving three-carbon compounds (M00002)
- Gluconeogenesis, oxaloacetate => fructose-6P (M00003)
- Pentose phosphate pathway (Pentose phosphate cycle) (M00004)
- PRPP biosynthesis, ribose-5P => PRPP (M00005)
- Pentose phosphate pathway, oxidative phase, glucose-6P => ribulose-5P (M00006)
- Glycolysis (Embden-Meyerhof pathway), glucose => pyruvate (M00001)
- Glutathione biosynthesis, glutamate => glutathione (M00118)
- Fatty acid elongation in endoplasmic reticulum (M00415)
- Pentose phosphate pathway, non-oxidative phase, fructose-6P => ribose-5P (M00007)
- Citrate cycle (TCA cycle, Krebs cycle) (M00009)
- Cholecalciferol biosynthesis (M00103)
- Bile acid biosynthesis, cholesterol => cholate/chenodeoxycholate (M00104)
- Conjugated bile acid biosynthesis, cholate => taurocholate/glycocholate (M00106)
- Proline biosynthesis, glutamate => proline (M00015)
- Coenzyme A biosynthesis, pantothenate => CoA (M00120)
- C5 isoprenoid biosynthesis, mevalonate pathway (M00095)
- Acylglycerol degradation (M00098)
- Sphingosine biosynthesis (M00099)
- Sphingosine degradation (M00100)
- Propanoyl-CoA metabolism, propanoyl-CoA => succinyl-CoA (M00741)
- Cytochrome bc1 complex respiratory unit (M00151)
- Cytochrome bc1 complex (M00152)
- UDP-Glc biosynthesis, Glc => UDP-Glc (M00549)
- Betaine biosynthesis, choline => betaine (M00555)
- Glycine cleavage system (M00621)
- Galactose degradation, Leloir pathway, galactose => alpha-D-glucose-1P (M00632)
- UDP-Gal biosynthesis, Gal => UDP-Gal (M00554)
- Glycosphingolipid biosynthesis, globo-series, LacCer => Gb4Cer (M00068)
- Glycosphingolipid biosynthesis, ganglio series, LacCer => GT3 (M00069)
- Glycosphingolipid biosynthesis, lacto-series, LacCer => Lc4Cer (M00070)
- Glycosphingolipid biosynthesis, neolacto-series, LacCer => nLc4Cer (M00071)
- N-glycosylation by oligosaccharyltransferase (M00072)
- N-glycan precursor trimming (M00073)
- N-glycan biosynthesis, complex type (M00075)
- Chondroitin sulfate degradation (M00077)
- V-type ATPase, eukaryotes (M00160)
- Keratan sulfate degradation (M00079)
- Fatty acid biosynthesis, initiation (M00082)
- Fatty acid biosynthesis, elongation (M00083)
- Pyruvate oxidation, pyruvate => acetyl-CoA (M00307)
- Fatty acid elongation in mitochondria (M00085)
- beta-Oxidation (M00087)
- Triacylglycerol biosynthesis (M00089)
- Phosphatidylcholine (PC) biosynthesis, choline => PC (M00090)
- Phosphatidylcholine (PC) biosynthesis, PE => PC (M00091)
- Phosphatidylethanolamine (PE) biosynthesis, ethanolamine => PE (M00092)
- Ceramide biosynthesis (M00094)
- beta-Oxidation, peroxisome, VLCFA (M00861)
- Fatty acid biosynthesis in mitochondria, animals (M00873)
- Heme biosynthesis, animals and fungi, glycine => heme (M00868)
- Tetrahydrobiopterin biosynthesis, GTP => BH4 (M00842)
- Arginine biosynthesis, ornithine => arginine (M00844)
- Glycogen degradation, glycogen => glucose-6P (M00855)
- Glycogen biosynthesis, glucose-1P => glycogen/starch (M00854)
- Lipoic acid biosynthesis, eukaryotes, octanoyl-ACP => dihydrolipoyl-H (M00882)
- Lipoic acid biosynthesis, animals and bacteria, octanoyl-ACP => dihydrolipoyl-H => dihydrolipoyl-E2 (M00883)
- Molybdenum cofactor biosynthesis, GTP => molybdenum cofactor (M00880)
- UDP-GlcNAc biosynthesis, eukaryotes, Fru-6P => UDP-GlcNAc (M00892)
- O-glycan biosynthesis, mannose type (core M3) (M00872)
- beta-Oxidation, peroxisome, tri/dihydroxycholestanoyl-CoA => choloyl/chenodeoxycholoyl-CoA (M00862)
- Pyrimidine deoxyribonucleotide biosynthesis, UDP => dTTP (M00938)
- Proline degradation, proline => glutamate (M00970)
- Proline metabolism (M00972)
- Guanine ribonucleotide degradation, GMP => Urate (M00959)
- CMP-Neu5Ac/Neu5Gc biosynthesis, animals, UDP-GlcNAc => CMP-Neu5Ac => CMP-Neu5Gc (M00955)
- Betaine metabolism, animals, betaine => glycine (M00974)
- Adenine ribonucleotide degradation, AMP => Urate (M00958)
- NAD biosynthesis, tryptophan => quinolinate => NAD (M00912)
- GDP-L-Fuc biosynthesis, GDP-Man => GDP-L-Fuc (M01016)
- C19-Steroid hormone biosynthesis (androgen backdoor pathway), pregnenolone => androsterone => dihydrotestosterone (M00977)
- GPI-anchor remodeling (M00983)
- UDP-GlcNAc biosynthesis, GlcNAc => UDP-GlcNAc (M01003)
- GDP-Man biosynthesis, Man => GDP-Man (M01015)
- GDP-L-Fuc biosynthesis, L-Fuc => GDP-L-Fuc (M01001)
- GDP-Man biosynthesis, Fru-6P => GDP-Man (M01000)
- C19-Steroid hormone biosynthesis, pregnenolone => testosterone => dihydrotestosterone (M00976)

Related pathways
- Glycolysis / Gluconeogenesis; Citrate cycle (TCA cycle); Pentose phosphate pathway; Pentose and glucuronate interconversions; Fructose and mannose metabolism; Galactose metabolism; Ascorbate and aldarate metabolism; Fatty acid biosynthesis; Fatty acid elongation; Fatty acid degradation; Steroid biosynthesis; Primary bile acid biosynthesis; Ubiquinone and other terpenoid-quinone biosynthesis; Steroid hormone biosynthesis; Oxidative phosphorylation; Arginine biosynthesis; Purine metabolism; Caffeine metabolism; Pyrimidine metabolism; Alanine, aspartate and glutamate metabolism; Glycine, serine and threonine metabolism; Cysteine and methionine metabolism; Valine, leucine and isoleucine degradation; Valine, leucine and isoleucine biosynthesis; Lysine degradation; Arginine and proline metabolism; Histidine metabolism; Tyrosine metabolism; Phenylalanine metabolism; Tryptophan metabolism; Phenylalanine, tyrosine and tryptophan biosynthesis; beta-Alanine metabolism; Taurine and hypotaurine metabolism; Phosphonate and phosphinate metabolism; Selenocompound metabolism; D-Amino acid metabolism; Glutathione metabolism; Starch and sucrose metabolism; N-Glycan biosynthesis; Other glycan degradation; Mucin type O-glycan biosynthesis; Various types of N-glycan biosynthesis; Other types of O-glycan biosynthesis; Mannose type O-glycan biosynthesis; Amino sugar and nucleotide sugar metabolism; Neomycin, kanamycin and gentamicin biosynthesis; Glycosaminoglycan degradation; Glycosaminoglycan biosynthesis - chondroitin sulfate / dermatan sulfate; Glycosaminoglycan biosynthesis - keratan sulfate; Glycosaminoglycan biosynthesis - heparan sulfate / heparin; Glycerolipid metabolism; Inositol phosphate metabolism; Glycosylphosphatidylinositol (GPI)-anchor biosynthesis; Glycerophospholipid metabolism; Ether lipid metabolism; Arachidonic acid metabolism; Linoleic acid metabolism; alpha-Linolenic acid metabolism; Sphingolipid metabolism; Glycosphingolipid biosynthesis - lacto and neolacto series; Glycosphingolipid biosynthesis - globo and isoglobo series; Glycosphingolipid biosynthesis - ganglio series; Pyruvate metabolism; Glyoxylate and dicarboxylate metabolism; Propanoate metabolism; Butanoate metabolism; One carbon pool by folate; Thiamine metabolism; Riboflavin metabolism; Vitamin B6 metabolism; Nicotinate and nicotinamide metabolism; Pantothenate and CoA biosynthesis; Biotin metabolism; Lipoic acid metabolism; Folate biosynthesis; Retinol metabolism; Porphyrin metabolism; Terpenoid backbone biosynthesis; Nitrogen metabolism; Sulfur metabolism; Metabolism of xenobiotics by cytochrome P450; Drug metabolism - cytochrome P450; Drug metabolism - other enzymes; Biosynthesis of unsaturated fatty acids
